filtered-Reactions.tbl (DriesClose/Validation-PaRMMoSaHN): sterculate biosynthesis
Organism: an organism or community that the file does not name
5 reactions and 1 gene.

- S-Adenosyl-L-methionine + Phospholipid olefinic fatty acid -> H+ + S-Adenosyl-homocysteine + Phospholipid cyclopropane fatty acid in the cytosol. S-Adenosyl-L-methionine:unsaturated-phospholipid methyltransferase (cyclizing) (EC 2.1.1.79), encoded by NOEMGP_10970. KEGG R03411; MetaNetX MNXR108154.
- 2 S-Adenosyl-L-methionine + phosphatidylethanolamine dihexadec-9enoyl -> 3 H+ + 2 S-Adenosyl-homocysteine + cyclopropane phosphatidylethanolamine dihexadec-9,10-cyclo-anoyl in the cytosol. cyclopropane fatty acid synthase (Phosphatidylethanolamine, n-C16:0) (EC 2.1.1.79), encoded by NOEMGP_10970.
- 2 S-Adenosyl-L-methionine + Phosphatidylglycerol dihexadec-9-enoyl -> 2 H+ + 2 S-Adenosyl-homocysteine + cyclopropane phosphatidylglycerol dihexadec-9,10-cyclo-anoyl in the cytosol. cyclopropane fatty acid synthase (Phosphatidylglycerol, n-C16:0) (EC 2.1.1.79), encoded by NOEMGP_10970.
- 2 S-Adenosyl-L-methionine + phosphatidylethanolamine dioctadec-11-enoyl -> 3 H+ + 2 S-Adenosyl-homocysteine + cyclopropane phosphatidylethanolamine dioctadec-11,12-cyclo-anoyl in the cytosol. cyclopropane fatty acid synthase (Phosphatidylethanolamine, n-C18:0) (EC 2.1.1.79), encoded by NOEMGP_10970.
- 2 S-Adenosyl-L-methionine + Phosphatidylglycerol dioctadec-11-enoyl -> 2 H+ + 2 S-Adenosyl-homocysteine + cyclopropane phosphatidylglycerol dioctadec-11,12-cyclo-anoyl in the cytosol. cyclopropane fatty acid synthase (Phosphatidylglycerol, n-C18:0) (EC 2.1.1.79), encoded by NOEMGP_10970.